Cardiolipin Biosynthesis CL(11:0/i-18:0/i-18:0/23:0) (SMP0188653)

Organism: Homo sapiens
Category: Metabolite Pathway / Metabolic

Description
Cardiolipin (CL) is an important component of the inner mitochondrial membrane where it constitutes about 20% of the total lipid composition. It is essential for the optimal function of numerous enzymes that are involved in mitochondrial energy metabolism (Wikipedia). Cardiolipin biosynthesis occurs mainly in the mitochondria, but there also exists an alternative synthesis route for CDP-diacylglycerol that takes place in the endoplasmic reticulum. This second route may supplement this pathway. All membrane-localized enzymes are coloured dark green in the image. First, dihydroxyacetone phosphate (or glycerone phosphate) from glycolysis is used by the cytosolic enzyme glycerol-3-phosphate dehydrogenase [NAD(+)] to synthesize sn-glycerol 3-phosphate. Second, the mitochondrial outer membrane enzyme glycerol-3-phosphate acyltransferase esterifies an acyl-group to the sn-1 position of sn-glycerol 3-phosphate to form 1-acyl-sn-glycerol 3-phosphate (lysophosphatidic acid or LPA). Third, the enzyme 1-acyl-sn-glycerol-3-phosphate acyltransferase converts LPA into phosphatidic acid (PA or 1,2-diacyl-sn-glycerol 3-phosphate) by esterifying an acyl-group to the sn-2 position of the glycerol backbone. PA is then transferred to the inner mitochondrial membrane to continue cardiolipin synthesis. Fourth, magnesium-dependent phosphatidate cytidylyltransferase catalyzes the conversion of PA into CDP-diacylglycerol. Fifth, CDP-diacylglycerol--glycerol-3-phosphate 3-phosphatidyltransferase synthesizes phosphatidylglycerophosphate (PGP). Sixth, phosphatidylglycerophosphatase and protein-tyrosine phosphatase dephosphorylates PGP to form phosphatidylglycerol (PG). Last, cardiolipin synthase catalyzes the synthesis of cardiolipin by transferring a phosphatidyl group from a second CDP-diacylglycerol to PG. It requires a divalent metal cation cofactor.

References
PMID 16678169, PMID 21173190, PMID 22409430, PMID 18238778, PMID 24549054, PMID 7772607, PMID 14702039, PMID 17974005